Purine synthesis in Enterococcus faecalis UAA948
Subsystem of AGORA2 Enterococcus faecalis UAA948, a genome-scale metabolic model of Enterococcus faecalis UAA948, version 2.01. It holds 11 reactions and 13 genes.

1. adenylsuccinate lyase, EC 4.3.2.2
   N6-(1,2-Dicarboxyethyl)-AMP <-> AMP + Fumarate  (cytosol)
   Genes: U9G_RS14340

2. adenylosuccinate lyase, EC 4.3.2.2
   (S)-2-[5-Amino-1-(5-phospho-D-ribosyl)imidazole-4-carboxamido]succinate <-> 5-Amino-1-(5-Phospho-D-ribosyl)imidazole-4-carboxamide + Fumarate  (cytosol)
   Genes: U9G_RS14340

3. Phosphoribosylaminoimidazolecarboxamide Formyltransferase, EC 2.1.2.3
   10-Formyltetrahydrofolate + 5-Amino-1-(5-Phospho-D-ribosyl)imidazole-4-carboxamide <-> 5-Formamido-1-(5-phospho-D-ribosyl)imidazole-4-carboxamide + 5,6,7,8-Tetrahydrofolate  (cytosol)
   Genes: 1158542.3.1788_12.peg

4. IMP Cyclohydrolase, EC 2.1.2.3, 3.5.4.10
   H2O + IMP <-> 5-Formamido-1-(5-phospho-D-ribosyl)imidazole-4-carboxamide  (cytosol)
   Genes: 1158542.3.1788_12.peg

5. Glutamine Phosphoribosyldiphosphate Amidotransferase, EC 2.4.2.14
   L-glutamine + H2O + 5-Phospho-alpha-D-ribose 1-diphosphate -> L-glutamate + Diphosphate + 5-Phospho-beta-D-ribosylamine  (cytosol)
   Genes: 1158542.3.1791.peg

6. phosphoribosylglycinamide synthetase, EC 6.3.4.13
   ATP + Glycine + 5-Phospho-beta-D-ribosylamine -> ADP + N1-(5-Phospho-D-ribosyl)glycinamide + H+ + phosphate  (cytosol)
   Genes: 1158542.3.1787.peg

7. phosphoribosylglycinamide formyltransferase, irreversible, EC 2.1.2.2
   10-Formyltetrahydrofolate + N1-(5-Phospho-D-ribosyl)glycinamide -> N2-Formyl-N1-(5-phospho-D-ribosyl)glycinamide + H+ + 5,6,7,8-Tetrahydrofolate  (cytosol)
   Genes: 1158542.3.1789_3.peg

8. Phosphoribosylformylglycinamidine Synthase, EC 6.3.5.3
   ATP + N2-Formyl-N1-(5-phospho-D-ribosyl)glycinamide + L-glutamine + H2O -> ADP + 2-(Formamido)-N1-(5-phospho-D-ribosyl)acetamidine + L-glutamate + H+ + phosphate  (cytosol)
   Genes: 1158542.3.1792_5.peg or 1158542.3.1793_6.peg or 1158542.3.1794_7.peg

9. phosphoribosylaminoimidazole synthase, EC 6.3.3.1
   ATP + 2-(Formamido)-N1-(5-phospho-D-ribosyl)acetamidine -> ADP + 5-amino-1-(5-phospho-D-ribosyl)imidazole + 2 H+ + phosphate  (cytosol)
   Genes: 1158542.3.1790_8.peg

10. Phosphoribosylaminoimidazole carboxylase, EC 4.1.1.21
   5-amino-1-(5-phospho-D-ribosyl)imidazole + ATP + Bicarbonate -> 5-amino-1-(5-phospho-D-ribosyl)imidazole-4-carboxylate + ADP + H+ + phosphate  (cytosol)
   Genes: 1158542.3.1796_9.peg or 1158542.3.1797_22.peg or 1158542.3.2107_15.peg

11. phosphoribosylaminoimidazolesuccinocarboxamide synthase, EC 6.3.2.6
   5-amino-1-(5-phospho-D-ribosyl)imidazole-4-carboxylate + L-aspartate + ATP -> (S)-2-[5-Amino-1-(5-phospho-D-ribosyl)imidazole-4-carboxamido]succinate + ADP + H+ + phosphate  (cytosol)
   Genes: 1158542.3.1795_10.peg

Genes: U9G_RS14340, 1158542.3.1788_12.peg, 1158542.3.1796_9.peg, 1158542.3.1797_22.peg, 1158542.3.2107_15.peg, 1158542.3.1789_3.peg, 1158542.3.1791.peg, 1158542.3.1787.peg, 1158542.3.1790_8.peg, 1158542.3.1795_10.peg, 1158542.3.1792_5.peg, 1158542.3.1793_6.peg, 1158542.3.1794_7.peg